One subsystem of Achromobacter xylosoxidans GCA_001299295.1 (cristalzucsd/Achromobacter_xylosoxidans), a genome-scale metabolic model of Achromobacter xylosoxidans: 8 reactions and 18 genes.
The model file names no subsystems; reactions are grouped by the subsystem or pathway that their identifiers have in BiGG, VMH, KEGG or MetaCyc, so a group may be only a fragment of its pathway.

1. Glycolaldehyde dehydrogenase, EC 1.2.1.21
   NAD+ + H2O + Glycolaldehyde → 2 H+ + Glycolate + NADH  (cytoplasm)
   Genes: G_CUJ74160__46__1 [CUJ74160.1] or G_CUJ66507__46__1 [CUJ66507.1] or G_CUJ66507__46__1 [CUJ66507.1] or G_CUJ66507__46__1 [CUJ66507.1] or G_CUI76500__46__1 [CUI76500.1] or G_CUJ72368__46__1 [CUJ72368.1] or G_CUJ76091__46__1 [CUJ76091.1] or G_CUJ54004__46__1 [CUJ54004.1]
   Rhea 20004, 20002; KEGG R01333; MetaNetX MNXR100060

2. Formyltetrahydrofolate deformylase, EC 3.5.1.10
   10-Formyltetrahydrofolate + H2O → H+ + 5,6,7,8-Tetrahydrofolate + Formate  (cytoplasm)
   Genes: G_CUI56237__46__1 [CUI56237.1]
   Rhea 19833, 19835; KEGG R00944; MetaNetX MNXR99669

3. Glycine Cleavage System, EC 1.4.4.2, 1.8.1.4, 2.1.2.10
   NAD+ + 5,6,7,8-Tetrahydrofolate + Glycine → Ammonium + 5,10-Methylenetetrahydrofolate + NADH + CO2  (cytoplasm)
   Genes: (G_CUI73775__46__1 [CUI73775.1] and G_CUJ64452__46__1 [CUJ64452.1] and G_CUJ65177__46__1 [CUJ65177.1] and G_CUI44224__46__1 [CUI44224.1] and G_CUJ48757__46__1 [CUJ48757.1]) or (G_CUI86972__46__1 [CUI86972.1] and G_CUI87019__46__1 [CUI87019.1] and G_CUI86996__46__1 [CUI86996.1])
   Rhea 27760, 27759; KEGG R01221; MetaNetX MNXR100330

4. 5,10-methylenetetrahydrofolate reductase (NADH), EC 1.5.1.20
   2 H+ + 5,10-Methylenetetrahydrofolate + NADH → 5-Methyltetrahydrofolate + NAD+  (cytoplasm)
   Genes: G_CUJ57612__46__1 [CUJ57612.1]
   Rhea 19822, 19823; KEGG R07168; MetaNetX MNXR101751

5. Methylenetetrahydrofolate dehydrogenase (NADP), EC 1.5.1.5
   NADP+ + 5,10-Methylenetetrahydrofolate ⇌ 5,10-Methenyltetrahydrofolate + NADPH  (cytoplasm)
   Genes: G_CUJ65096__46__1 [CUJ65096.1]
   Rhea 22814, 22813; KEGG R01220; MetaNetX MNXR101749

6. Tetrahydrofolate aminomethyltransferase, EC 2.1.2.10
   H2O + 5,10-Methenyltetrahydrofolate → H+ + 5-Formyltetrahydrofolate  (cytoplasm)
   Genes: G_CUI86972__46__1 [CUI86972.1]
   Rhea 34770, 34769; KEGG R02300; MetaNetX MNXR99614

7. Aminomethyltransferase, EC 2.1.2.10
   H+ + 5-Formyltetrahydrofolate → H2O + 5,10-Methenyltetrahydrofolate  (cytoplasm)
   Genes: G_CUI86972__46__1 [CUI86972.1] or G_CUJ57718__46__1 [CUJ57718.1]
   Rhea 34770, 34769; KEGG R02300; MetaNetX MNXR99614

8. Methenyltetrahydrofolate cyclohydrolase, EC 3.5.4.9, 1.5.1.15
   H2O + 5,10-Methenyltetrahydrofolate ⇌ 10-Formyltetrahydrofolate + H+  (cytoplasm)
   Genes: G_CUJ65096__46__1 [CUJ65096.1]
   Rhea 23701, 23700; KEGG R01655; MetaNetX MNXR101748

Subsystem: Folate Metabolism